Cofactor and Prosthetic Group Biosynthesis in Clostridium sulfidigenes 113A
Subsystem of EMBL GEMs Clostridium sulfidigenes 113A, a genome-scale metabolic model of Clostridium sulfidigenes 113A. It holds 88 reactions and 70 genes.
The model file names no subsystems; reactions are grouped by the subsystem or pathway that their identifiers have in BiGG, VMH, KEGG or MetaCyc, so a group may be only a fragment of its pathway.

- Apoprotein + CoA => Acyl carrier protein + H+ + Adenosine 3',5'-bisphosphate in the cytosol. Acyl-carrier protein synthase (EC 2.7.8.7), encoded by WP_035132185.1.
- 4-amino-4-deoxychorismate => 4-Aminobenzoate + H+ + Pyruvate in the cytosol. 4-aminobenzoate synthase (EC 4.1.3.38), encoded by WP_035133261.1.
- Glyceraldehyde 3-phosphate + H+ + Pyruvate => CO2 + 1-deoxy-D-xylulose 5-phosphate in the cytosol. 1-deoxy-D-xylulose 5-phosphate synthase (EC 2.2.1.7), encoded by WP_035129376.1.
- 1-deoxy-D-xylulose 5-phosphate + H+ + NADPH => 2-C-methyl-D-erythritol 4-phosphate + NADP+ in the cytosol. 1-deoxy-D-xylulose reductoisomerase (EC 1.1.1.267), encoded by WP_035132793.1.
- 2-C-methyl-D-erythritol 4-phosphate + CTP + H+ => 4-(cytidine 5'-diphospho)-2-C-methyl-D-erythritol + Diphosphate in the cytosol. 2-C-methyl-D-erythritol 4-phosphate cytidylyltransferase (EC 2.7.7.60), encoded by WP_035130893.1 or WP_035135177.1.
- 4-(cytidine 5'-diphospho)-2-C-methyl-D-erythritol + ATP => 2-phospho-4-(cytidine 5'-diphospho)-2-C-methyl-D-erythritol + ADP + H+ in the cytosol. 4-(cytidine 5'-diphospho)-2-C-methyl-D-erythritol kinase (EC 2.7.1.148), no gene assigned.
- 2-phospho-4-(cytidine 5'-diphospho)-2-C-methyl-D-erythritol => 2-C-methyl-D-erythritol 2,4-cyclodiphosphate + CMP in the cytosol. 2-C-methyl-D-erythritol 2,4-cyclodiphosphate synthase (EC 4.6.1.12), encoded by WP_035130823.1.
- 2-C-methyl-D-erythritol 2,4-cyclodiphosphate + NADH => 1-hydroxy-2-methyl-2-(E)-butenyl 4-diphosphate + H2O + NAD+ in the cytosol. 2C-methyl-D-erythritol 2,4 cyclodiphosphate dehydratase, encoded by WP_035130578.1 or WP_035132795.1.
- H+ + 1-hydroxy-2-methyl-2-(E)-butenyl 4-diphosphate + NADH => Dimethylallyl diphosphate + H2O + NAD+ in the cytosol. 1-hydroxy-2-methyl-2-(E)-butenyl 4-diphosphate reductase (dmpp) (EC 1.17.1.2), encoded by WP_035132976.1.
- Dimethylallyl diphosphate + Isopentenyl diphosphate => Geranyl diphosphate + Diphosphate in the cytosol. Dimethylallyltranstransferase (EC 2.5.1.1), encoded by WP_035129372.1.
- Geranyl diphosphate + Isopentenyl diphosphate => Farnesyl diphosphate + Diphosphate in the cytosol. Geranyltranstransferase (EC 2.5.1.10), encoded by WP_035129372.1.
- Farnesyl diphosphate + 5 Isopentenyl diphosphate => All-trans-Octaprenyl diphosphate + 5 Diphosphate in the cytosol. Octaprenyl pyrophosphate synthase (EC 2.5.1.90), no gene assigned.
- 1,4-Dihydroxy-2-naphthoate + All-trans-Octaprenyl diphosphate => 2-Demethylmenaquinone 8 + CO2 + H+ + Diphosphate in the cytosol. 1,4-dihydroxy-2-naphthoate octaprenyltransferase, no gene assigned.
- 2-Demethylmenaquinone 8 + S-Adenosyl-L-methionine => S-Adenosyl-L-homocysteine + H+ + Menaquinone 8 in the cytosol. S-adenosylmethione:2-demethylmenaquinone methyltransferase, encoded by WP_084178195.1.
- Farnesyl diphosphate + 8 Isopentenyl diphosphate => 8 Diphosphate + Undecaprenyl diphosphate in the cytosol. Undecaprenyl diphosphate synthase (EC 2.5.1, 2.5.1.31, 2.5.1.), encoded by WP_035132839.1 or WP_035134702.1.
- Isopentenyl diphosphate <=> Dimethylallyl diphosphate in the cytosol. Isopentenyl-diphosphate D-isomerase (EC 5.3.3.2), encoded by WP_051823982.1.
- H+ + 1-hydroxy-2-methyl-2-(E)-butenyl 4-diphosphate + NADH => H2O + Isopentenyl diphosphate + NAD+ in the cytosol. 1-hydroxy-2-methyl-2-(E)-butenyl 4-diphosphate reductase (ipdp) (EC 1.17.1.2), encoded by WP_035132976.1.
- ATP + L-Cysteine + 1-deoxy-D-xylulose 5-phosphate + L-Tyrosine => 4-Methyl-5-(2-phosphoethyl)-thiazole + L-Alanine + AMP + CO2 + H+ + H2O + Diphosphate + 4-Hydroxy-benzyl alcohol in the cytosol. Thiazole phosphate synthesis, encoded by WP_035133816.1 or WP_035133923.1 or (WP_035133872.1 and WP_035135465.1).
- 2-Methyl-4-amino-5-hydroxymethylpyrimidine diphosphate + 4-Methyl-5-(2-phosphoethyl)-thiazole + H+ => Diphosphate + Thiamin monophosphate in the cytosol. Thiamine-phosphate diphosphorylase (EC 2.5.1.3), encoded by WP_035133798.1 or WP_035133871.1.
- ATP + Thiamin monophosphate => ADP + Thiamine diphosphate in the cytosol. Thiamine-phosphate kinase (EC 2.7.4.16), encoded by WP_035135232.1.
- ATP + Dehydroglycine + 1-deoxy-D-xylulose 5-phosphate + H+ + IscS with bound sulfur + NADPH => 4-Methyl-5-(2-phosphoethyl)-thiazole + AMP + CO2 + 2 H2O + IscS sulfur acceptor protein + NADP+ + Diphosphate in the cytosol. Thiazole phosphate synthesis, no gene assigned.
- L-Cysteine + IscS sulfur acceptor protein => L-Alanine + IscS with bound sulfur in the cytosol. ISC Cysteine desulfuration, encoded by WP_035133238.1.
- [2Fe-1S] desulfurated iron-sulfur cluster + IscS with bound sulfur + IscU scaffold protein => 4 H+ + IscS sulfur acceptor protein + IscU with bound [2Fe-2S] cluster in the cytosol. ISC [2Fe-2S] regeneration, encoded by WP_035133238.1 and WP_035133240.1.
- FADH2 + 2 Fe2+ + 2 IscS with bound sulfur + IscU with bound [2Fe-2S] cluster => FAD + 6 H+ + 2 IscS sulfur acceptor protein + IscU with two bound [2Fe-2S] clusters in the cytosol. ISC [2Fe-2S] Synthesis II, encoded by WP_035133238.1 and WP_035133240.1.
- FADH2 + 2 H+ + IscU with two bound [2Fe-2S] clusters => FAD + IscU with bound [4Fe-4S] cluster in the cytosol. ISC [4Fe-4S] Reduction, encoded by WP_035133240.1 or (WP_035133238.1 and WP_035133240.1).
- 4 H+ + IscU with bound [4Fe-4S] cluster => [4Fe-4S] iron-sulfur cluster + IscU scaffold protein in the cytosol. ISC [4Fe-4S] Transfer, encoded by WP_035133238.1 and WP_035133240.1.
- 2 [4Fe-4S] iron-sulfur cluster + 2 H+ + Hydrogen peroxide => 2 [3Fe-4S] damaged iron-sulfur cluster + 2 Fe3+ + 2 H2O in the cytosol. Iron-sulfur cluster damage (peroxide, spontaneous), spontaneous (no gene).
- [3Fe-4S] damaged iron-sulfur cluster + Fe2+ => [4Fe-4S] iron-sulfur cluster in the cytosol. Iron-sulfur cluster repair, encoded by WP_035132093.1.
- [4Fe-4S] iron-sulfur cluster + 2 S-Adenosyl-L-methionine + H+ + NAD+ + Octanoate (protein bound) => [2Fe-2S] iron-sulfur cluster + 2 5'-Deoxyadenosine + 2 Fe2+ + Lipoate (protein bound) + 2 L-Methionine + NADH in the cytosol. Lipoate synthase, no gene assigned.
- [2Fe-2S] iron-sulfur cluster + S-Adenosyl-L-methionine + Dethiobiotin => [2Fe-1S] desulfurated iron-sulfur cluster + Biotin + 5'-Deoxyadenosine + H+ + L-Methionine in the cytosol. Biotin synthase, encoded by WP_035132087.1.
- Dethiobiotin + 2 Sulfur <=> Biotin + Hydrogen sulfide in the cytosol. Biotin synthase (EC 2.8.1.6), encoded by WP_035130218.1.
- 5'-Deoxyadenosine + H2O => 5'-deoxyribose + Adenine in the cytosol. 5'-deoxyadenosine nuclosidase, no gene assigned.
- Fe2+ + Sirohydrochlorin => 3 H+ + Siroheme in the cytosol. Sirohydrochlorin ferrochelatase (EC 4.99.1.4), encoded by WP_035132258.1.
- 4 H+ + IscU with bound [2Fe-2S] cluster => [2Fe-2S] iron-sulfur cluster + IscU scaffold protein in the cytosol. ISC [2Fe-2S] Transfer, encoded by WP_035133238.1 and WP_035133240.1.
- 5-amino-1-(5-phospho-D-ribosyl)imidazole + H2O + NAD+ => 4-Amino-2-methyl-5-phosphomethylpyrimidine + 2 Formate + 3 H+ + NADH in the cytosol. 4-amino-2-methyl-5-phosphomethylpyrimidine synthetase, encoded by WP_035131624.1.
- 4-Amino-2-methyl-5-phosphomethylpyrimidine + ATP => 2-Methyl-4-amino-5-hydroxymethylpyrimidine diphosphate + ADP in the cytosol. Phosphomethylpyrimidine kinase (EC 2.7.4.7), encoded by WP_035133795.1.
- 5-Amino-6-(5'-phosphoribosylamino)uracil + H+ + NADPH => 5-Amino-6-(5'-phosphoribitylamino)uracil + NADP+ in the cytosol. 5-amino-6-(5-phosphoribosylamino)uracil reductase (EC 1.1.1.193), encoded by WP_035133801.1.
- 5-Amino-6-(5'-phosphoribitylamino)uracil + H2O => 4-(1-D-Ribitylamino)-5-aminouracil + Phosphate in the cytosol. Pyrimidine phosphatase (EC 3.1.3.-), no gene assigned.
- 4-(1-D-Ribitylamino)-5-aminouracil + 3,4-dihydroxy-2-butanone 4-phosphate => 6,7-Dimethyl-8-(1-D-ribityl)lumazine + 2 H2O + Phosphate in the cytosol. Riboflavin synthase (EC 2.5.1.78), encoded by WP_035133799.1.
- 2 6,7-Dimethyl-8-(1-D-ribityl)lumazine => 4-(1-D-Ribitylamino)-5-aminouracil + Riboflavin in the cytosol. Riboflavin synthase (EC 2.5.1.9), no gene assigned.
- ATP + Riboflavin => ADP + FMN + H+ in the cytosol. Riboflavin kinase (EC 2.7.1.26), encoded by WP_035132814.1.
- ATP + FMN + H+ => FAD + Diphosphate in the cytosol. FMN adenylyltransferase (EC 2.7.7.2), encoded by WP_035132814.1.
- FMN + H+ + NADH => Reduced FMN + NAD+ in the cytosol. FMN reductase (EC 1.5.1.42), encoded by WP_035130210.1.
- L-Aspartate + H+ => Beta-Alanine + CO2 in the cytosol. Aspartate 1-decarboxylase (EC 4.1.1.15), encoded by WP_035132612.1.
- Beta-Alanine + ATP + (R)-Pantoate => AMP + H+ + (R)-Pantothenate + Diphosphate in the cytosol. Pantothenate synthase (EC 6.3.2.1), encoded by WP_035132614.1.
- ATP + (R)-Pantothenate => D-4'-Phosphopantothenate + ADP + H+ in the cytosol. Pantothenate kinase (EC 2.7.1.33), encoded by WP_035130756.1 or WP_035133265.1.
- D-4'-Phosphopantothenate + CTP + L-Cysteine => N-((R)-4-Phosphopantothenoyl)-L-cysteine + CMP + H+ + Diphosphate in the cytosol. Phosphopantothenate-cysteine ligase (EC 6.3.2.5), encoded by WP_035132705.1.
- N-((R)-4-Phosphopantothenoyl)-L-cysteine + H+ => CO2 + Pantetheine 4'-phosphate in the cytosol. Phosphopantothenoylcysteine decarboxylase (EC 4.1.1.36), encoded by WP_035132705.1.
- ATP + H+ + Pantetheine 4'-phosphate => Dephospho-CoA + Diphosphate in the cytosol. Pantetheine-phosphate adenylyltransferase (EC 2.7.7.3), encoded by WP_035132727.1.
- ATP + Dephospho-CoA => ADP + CoA + H+ in the cytosol. Dephospho-CoA kinase (EC 2.7.1.24), encoded by WP_035135250.1 or WP_084178163.1.
- L-Aspartate + Ubiquinone-8 => H+ + Iminoaspartate + Ubiquinol-8 in the cytosol. L-aspartate oxidase, no gene assigned.
- Dihydroxyacetone phosphate + Iminoaspartate => 2 H2O + Phosphate + Quinolinate in the cytosol. Quinolinate synthase (EC 2.5.1.72), encoded by WP_035133222.1.
- 2 H+ + 5-Phospho-alpha-D-ribose 1-diphosphate + Quinolinate => CO2 + Nicotinate D-ribonucleotide + Diphosphate in the cytosol. Nicotinate-nucleotide diphosphorylase (carboxylating) (EC 2.4.2.19), encoded by WP_035133273.1.
- S-Adenosyl-L-methionine + Dethiobiotin + Sulfur => Biotin + 5'-Deoxyadenosine + H+ + L-Methionine in the cytosol. Biotin synthase (EC 2.8.1.6), encoded by WP_035132087.1.
- D-Ribulose 5-phosphate => 3,4-dihydroxy-2-butanone 4-phosphate + Formate + H+ in the cytosol. 3,4-Dihydroxy-2-butanone-4-phosphate synthase (EC 4.1.99.12), no gene assigned.
- ATP + Dihydropteroate + L-Glutamate => ADP + 7,8-Dihydrofolate + H+ + Phosphate in the cytosol. Dihydrofolate synthase (EC 6.3.2.17), encoded by WP_035133082.1.
- 7,8-Dihydrofolate + H+ + NADPH <=> NADP+ + 5,6,7,8-Tetrahydrofolate in the cytosol. Dihydrofolate reductase (EC 1.5.1.3), encoded by WP_035131467.1.
- Oxidized glutathione + H+ + NADPH <=> 2 Reduced glutathione + NADP+ in the cytosol. Glutathione oxidoreductase (EC 1.8.1.7), no gene assigned.
- Reduced glutathione + H2O => Cys-Gly + L-Glutamate in the periplasm. Glutathione hydralase (periplasmic) (EC 3.4.19, 3.4.19.13), no gene assigned.
- GTP + H2O => 2-Amino-4-hydroxy-6-(erythro-1,2,3-trihydroxypropyl)dihydropteridine triphosphate + Formate + H+ in the cytosol. GTP cyclohydrolase I (EC 3.5.4.16), no gene assigned.
- 2-Amino-4-hydroxy-6-(erythro-1,2,3-trihydroxypropyl)dihydropteridine triphosphate + H2O => Dihydroneopterin monophosphate + H+ + Diphosphate in the cytosol. Dihydroneopterin triphosphate pyrophosphatase (EC 3.6.1.67), encoded by WP_035129536.1 or WP_035130946.1 or WP_035130970.1 or WP_035131255.1.
- Dihydroneopterin monophosphate + H2O => Dihydroneopterin + Phosphate in the cytosol. Dihydroneopterin monophosphate dephosphorylase (EC 3.6.1.-), encoded by WP_035129536.1 or WP_035130970.1.
- ATP + GTP => AMP + Guanosine 3'-diphosphate 5'-triphosphate + H+ in the cytosol. GTP diphosphokinase (EC 2.7.6.5), encoded by WP_035132458.1 or WP_035134480.1.
- Guanosine 3'-diphosphate 5'-triphosphate + H2O => GTP + Diphosphate in the cytosol. Guanosine 3'-diphosphate 5'-triphosphate 3'-diphosphatase (EC 3.1.7.2), no gene assigned.
- 4-Amino-5-hydroxymethyl-2-methylpyrimidine + ATP => 4-Amino-2-methyl-5-phosphomethylpyrimidine + ADP + H+ in the cytosol. Hydroxymethylpyrimidine kinase (ATP) (EC 2.7.1.49), encoded by WP_035133795.1.
- Chorismate <=> Isochorismate in the cytosol. Isochorismate synthase (EC 5.4.4.2), no gene assigned.
- 3-Methyl-2-oxobutanoate + H2O + 5,10-Methylenetetrahydrofolate => 2-Dehydropantoate + 5,6,7,8-Tetrahydrofolate in the cytosol. 3-methyl-2-oxobutanoate hydroxymethyltransferase (EC 2.1.2.11), encoded by WP_035132616.1.
- 2-Dehydropantoate + H+ + NADPH => NADP+ + (R)-Pantoate in the cytosol. 2-dehydropantoate 2-reductase (EC 1.1.1.169), no gene assigned.
- H2O + NAD+ => AMP + 2 H+ + NMN in the cytosol. NAD diphosphatase (EC 3.6.1.9), encoded by WP_035131802.1 or WP_035132936.1 or WP_035135240.1.
- ATP + NAD+ => ADP + H+ + NADP+ in the cytosol. NAD kinase (EC 2.7.1.23), encoded by WP_035129380.1.
- ATP + Deamino-NAD+ + Ammonium => AMP + H+ + NAD+ + Diphosphate in the cytosol. NAD synthase (nh3) (EC 6.3.1.5), encoded by WP_035133109.1.
- H2O + Nicotinamide => Nicotinate + Ammonium in the cytosol. Nicotinamidase (EC 3.5.1.19), encoded by WP_035131278.1 or WP_035132955.1.
- ATP + H+ + Octanoate (n-C8:0) => AMP + Octanoate (protein bound) + Diphosphate in the cytosol. Octanoate non-lipoylated apo domain ligase, encoded by WP_035134528.1.
- ATP + N Ribosylnicotinamide C11H15N2O5 => ADP + H+ + NMN in the cytosol. Ribosylnicotinamide kinase (EC 2.7.1.22), encoded by WP_035129557.1.
- 2-Succinyl-6-hydroxy-2,4-cyclohexadiene-1-carboxylate => H2O + O-Succinylbenzoate in the cytosol. O-succinylbenzoate-CoA synthase (EC 4.2.1.113), encoded by WP_035132568.1.
- ATP + CoA + O-Succinylbenzoate => AMP + Diphosphate + O-Succinylbenzoyl-CoA in the cytosol. O-succinylbenzoate-CoA ligase (EC 6.2.1.26), no gene assigned.
- O-Succinylbenzoyl-CoA => CoA + 1,4-Dihydroxy-2-naphthoate in the cytosol. Naphthoate synthase (EC 4.1.3.36), no gene assigned.
- S-Adenosyl-L-methionine + NADPH + L-Tyrosine => P-Cresol + 5'-Deoxyadenosine + Dehydroglycine + H+ + L-Methionine + NADP+ in the cytosol. Tyrosine lyase (EC 4.1.99.19), encoded by WP_035133816.1.
- L-Glutamate 1-semialdehyde <=> 5-Amino-4-oxopentanoate in the cytosol. Glutamate-1-semialdehyde aminotransferase (EC 5.4.3.8), encoded by WP_035132241.1.
- 2 5-Amino-4-oxopentanoate => H+ + 2 H2O + Porphobilinogen in the cytosol. Porphobilinogen synthase (EC 4.2.1.24), encoded by WP_035132261.1.
- H2O + 4 Porphobilinogen => Hydroxymethylbilane + 4 Ammonium in the cytosol. Hydroxymethylbilane synthase (EC 4.3.1.8), encoded by WP_035132259.1.
- Hydroxymethylbilane => H2O + Uroporphyrinogen III in the cytosol. Uroporphyrinogen-III synthase (EC 4.2.1.75), encoded by WP_035132260.1.
- 2 S-Adenosyl-L-methionine + Uroporphyrinogen III => 2 S-Adenosyl-L-homocysteine + Dihydrosirohydrochlorin + H+ in the cytosol. Uroporphyrinogen methyltransferase (EC 2.1.1.107), encoded by WP_035132260.1.
- Dihydrosirohydrochlorin + NAD+ => H+ + NADH + Sirohydrochlorin in the cytosol. Sirohydrochlorin dehydrogenase (NAD) (EC 1.3.1.76), encoded by WP_035132258.1.
- L-Glutamyl-tRNA(Glu) + H+ + NADPH => L-Glutamate 1-semialdehyde + NADP+ + TRNA (Glu) in the cytosol. Glutamyl-tRNA reductase (EC 1.2.1.70), encoded by WP_035132242.1.
- ATP + L-Glutamate + TRNA (Glu) => AMP + L-Glutamyl-tRNA(Glu) + Diphosphate in the cytosol. Glutamyl-tRNA synthetase (EC 6.1.1.24), encoded by WP_035132943.1.
- H2O + Pyridoxine 5'-phosphate => Phosphate + Pyridoxine in the cytosol. Pyridoxine 5-phosphate phosphatase (EC 3.1.3.74), encoded by WP_035132418.1.
- ATP + Pyridoxine => ADP + H+ + Pyridoxine 5'-phosphate in the cytosol. Pyridoxine kinase (EC 2.7.1.35), no gene assigned.

Genes: WP_035132185.1, WP_035133261.1, WP_084178195.1, WP_035131624.1, WP_035133801.1, WP_035132612.1, WP_035130218.1, WP_035132087.1, WP_035131467.1, WP_035133082.1, WP_035129372.1, WP_035132976.1, WP_035129536.1, WP_035130970.1, WP_035130946.1, WP_035131255.1, WP_035135250.1, WP_084178163.1, WP_035132793.1, WP_035129376.1, WP_035132093.1, WP_035132814.1, WP_035130210.1, WP_035132241.1, WP_035132242.1, WP_035132943.1, WP_035132458.1, WP_035134480.1, WP_035132259.1, WP_035133795.1, WP_035133238.1, WP_035133240.1, WP_051823982.1, WP_035130578.1, WP_035132795.1, WP_035130823.1, WP_035130893.1, WP_035135177.1, WP_035132616.1, WP_035131802.1, WP_035132936.1, WP_035135240.1, WP_035129380.1, WP_035133109.1, WP_035131278.1, WP_035132955.1, WP_035133273.1, WP_035134528.1, WP_035132614.1, WP_035132418.1, WP_035130756.1, WP_035133265.1, WP_035132261.1, WP_035132705.1, WP_035132727.1, WP_035133222.1, WP_035133799.1, WP_035129557.1, WP_035132258.1, WP_035132568.1, WP_035133816.1, WP_035133923.1, WP_035133872.1, WP_035135465.1, WP_035135232.1, WP_035133798.1, WP_035133871.1, WP_035132839.1, WP_035134702.1, WP_035132260.1